One subsystem of SGB_021 (petemeng/metagenomics-best-practices), a genome-scale metabolic model of an organism or community that the file does not name: 4 reactions and 3 genes.

1. hydrogen-peroxide:hydrogen-peroxide oxidoreductase, EC 1.11.1.6, 1.11.1.21
   2 H2O2 => 2 H2O + O2  (cytosol)
   Genes: SGB_021__k141_24676_2 or SGB_021__k141_46679_14 or SGB_021__k141_54034_9
   KEGG R00009; MetaNetX MNXR96455

2. methanol:hydrogen-peroxide oxidoreductase, EC 1.11.1.6, 1.11.1.21
   H2O2 + Methanol => 2 H2O + Formaldehyde  (cytosol)
   Genes: SGB_021__k141_24676_2 or SGB_021__k141_46679_14 or SGB_021__k141_54034_9
   KEGG R00602; MetaNetX MNXR103159

3. Hydorogen-peroxide:hydrogen-peroxide oxidoreductase, EC 1.11.1.6, 1.11.1.21
   3 O2 + 2 3-Hydroxyanthranilate => 3 H2O2 + Cinnavalininate  (cytosol)
   Genes: SGB_021__k141_24676_2 or SGB_021__k141_46679_14 or SGB_021__k141_54034_9

4. Hydorogen-peroxide:hydrogen-peroxide oxidoreductase, EC 1.11.1.6, 1.11.1.21
   4 O2 + 2 3-Hydroxyanthranilate => 2 H+ + 2 H2O2 + 2 O2- + Cinnavalininate  (cytosol)
   Genes: SGB_021__k141_24676_2 or SGB_021__k141_46679_14 or SGB_021__k141_54034_9

Genes: SGB_021__k141_24676_2, SGB_021__k141_46679_14, SGB_021__k141_54034_9

Subsystem: PWY2